One subsystem of Skeletal Muscle ['T3(81360)'] (ACabbia/tissueModels-distance), a genome-scale metabolic model of an organism or community that the file does not name: 7 reactions and 15 genes.
The model file names no subsystems; reactions are grouped by the subsystem or pathway that their identifiers have in BiGG, VMH, KEGG or MetaCyc, so a group may be only a fragment of its pathway.

reaction | equation | compartment | EC | gene rule | PMID
5-Hydroxyindoleacetaldehyde:oxygen oxidoreductase | (5-hydroxyindol-3-yl)acetaldehyde + H2O + dioxygen -> (5-hydroxyindol-3-yl)acetic acid + hydrogen peroxide + H+ | cytoplasm | 1.2.3.1 | HGNC:553 | -
3-hydroxyacyl-CoA dehydrogenase (acetoacetyl-CoA) (mitochondria) | acetoacetyl-CoA(4-) + H+ + NADH(2-) <-> (S)-3-hydroxybutanoyl-CoA(4-) + NAD(1-) | mitochondrion | 1.1.1.35 | HGNC:4799 or HGNC:4800 or (HGNC:4801 and HGNC:4803) | -
3-hydroxyacyl-CoA dehydratase (3-hydroxybutanoyl-CoA) (mitochondria) | (S)-3-hydroxybutanoyl-CoA(4-) <-> crotonoyl-CoA(4-) + H2O | mitochondrion | 4.2.1.150, 4.2.1.17, 4.2.1.55 | HGNC:3151 or (HGNC:4801 and HGNC:4803) or HGNC:890 | -
3-hydroxyacyl-CoA dehydrogenase (acetoacetyl-CoA) (peroxisome) | acetoacetyl-CoA(4-) + H+ + NADH(2-) <-> (S)-3-hydroxybutanoyl-CoA(4-) + NAD(1-) | peroxisome | 1.1.1.35 | HGNC:3247 or HGNC:5213 | -
3-hydroxyacyl-CoA dehydratase (3-hydroxybutanoyl-CoA) (perioxisome) | (S)-3-hydroxybutanoyl-CoA(4-) <-> crotonoyl-CoA(4-) + H2O | peroxisome | 4.2.1.150, 4.2.1.17, 4.2.1.55 | HGNC:3149 or HGNC:3247 | -
L-Tryptophan,tetrahydrobiopterin:oxygen oxidoreductase (5-hydroxylating) | dioxygen + 5,6,7,8-tetrahydrobiopterin + L-tryptophan -> 5-hydroxy-L-tryptophan + 4a-hydroxytetrahydrobiopterin | cytoplasm | - | HGNC:12008 or HGNC:20692 | -
RE2443 | 3-hydroxykynurenine-O-beta-D-glucoside + glutathionate(1-) <-> glutathionyl-3-hydroxykynurenine glucoside + H2O | mitochondrion | - | HGNC:16906 or HGNC:4643 or HGNC:7061 | -

Subsystem: Tryptophan metabolism